MAGs_co_1157 (ParkinsonLab/ChickenGIT_modeling): gamma-resorcylate degradation II
Organism: an organism or community that the file does not name
3 reactions and 2 genes.

1. 3-oxoadipate:NAD+ oxidoreductase, EC 1.3.1.32
   H+ + NADH + Maleylacetate => NAD + 3-Oxoadipate  (cytosol)
   Genes: MAGs_co_1157_fna1_36843_38258 or MAGs_co_1157_fna6_9766_11169

2. 3-oxoadipate:NADP+ oxidoreductase, EC 1.3.1.32
   H+ + NADPH + Maleylacetate => NADP + 3-Oxoadipate  (cytosol)
   Genes: MAGs_co_1157_fna1_36843_38258 or MAGs_co_1157_fna6_9766_11169

3. maleylacetate reductase, EC 1.3.1.32
   H+ + NADH + 5-Methylmaleylacetate => NAD + 2-Methyl-3-oxoadipate  (cytosol)
   Genes: MAGs_co_1157_fna1_36843_38258 or MAGs_co_1157_fna6_9766_11169

Genes: MAGs_co_1157_fna1_36843_38258, MAGs_co_1157_fna6_9766_11169